PlantCoreMetabolism v1.3.0 (Toepfer-Lab/Metabolic_Plasticity_C4): GDP-mannosebiosynthesisI
Organism: an organism or community that the file does not name
4 reactions.

reaction | equation | compartment | EC | gene rule | PMID
2.7.7.13-RXN:Mannose-1-phosphate guanylyltransferase | H+ + MANNOSE-1P + GTP → GDP-MANNOSE + PPi | cytoplasm | 2.7.7.13 | - | -
PGLUCISOM-RXN:Glucose-6-phosphate isomerase | GLC-6-P ⇌ FRUCTOSE-6P | cytoplasm | 5.3.1.9 | - | -
MANNPISOM-RXN:Mannose-6-phosphate isomerase | FRUCTOSE-6P ⇌ MANNOSE-6P | cytoplasm | 5.3.1.8 | - | -
PGLUCISOM-RXN:Glucose-6-phosphate isomerase | GLC-6-P ⇌ FRUCTOSE-6P | plastid | 5.3.1.9 | - | -